One subsystem of AGORA2 Staphylococcus aureus M0478, a genome-scale metabolic model of Staphylococcus aureus M0478, version 2.01: 3 reactions and 1 gene.

reaction | equation | compartment | EC | gene rule | PMID
Myo-Inositol 1-Phosphatase | H2O + 1D-myo-inositol 1-phosphate(2-) -> myo-inositol + phosphate | cytosol | 3.1.3.25 | U19_RS08825 | -
Myo-Inositol 3-Phosphatase | H2O + 1D-myo-inositol 3-phosphate(2-) -> myo-inositol + phosphate | cytosol | 3.1.3.25 | U19_RS08825 | -
Myo-Inositol 4-Phosphatase | H2O + 1D-myo-inositol 4-phosphate(2-) -> myo-inositol + phosphate | cytosol | 3.1.3.25 | U19_RS08825 | -

Subsystem: Inositol phosphate metabolism